Murein Recycling in an organism or community that the file does not name
Subsystem of SRR9205933.asm1 (Gibbons-Lab/2021_microbiome_course_data), a genome-scale metabolic model of an organism or community that the file does not name. It holds 33 reactions and 19 genes.
The model file names no subsystems; reactions are grouped by the subsystem or pathway that their identifiers have in BiGG, VMH, KEGG or MetaCyc, so a group may be only a fragment of its pathway.

1. D-alanine-D-alanine dipeptidase (ALAALAD), EC 3.4.13.22
   D-Alanyl-D-alanine + H2O -> 2 D-Alanine  (cytosol)
   Genes: k141_41_78

2. L-alanyl-gamma-L-glutamate peptidase (LALGP), EC 3.4.13.18
   L-alanine-L-glutamate + H2O -> L-Alanine + L-Glutamate  (cytosol)
   Genes: k141_15_54 or k141_26_103

3. Murein D,D-endopeptidase (murein3px4p) (periplasm) (MDDEP2pp)
   H2O + Two disacharide linked murein units, tripeptide crosslinked tetrapeptide (A2pm->D-ala) (middle of chain) -> Two linked disacharide tetrapeptide and tripeptide murein units (uncrosslinked, middle of chain)  (periplasm)
   Genes: k141_13_152 or k141_15_37 or k141_40_37

4. Murein lytic transglycosylase (murein4p3p) (periplasm) (MLTGY2pp)
   Two linked disacharide tetrapeptide and tripeptide murein units (uncrosslinked, middle of chain) -> N-Acetyl-D-glucosamine(anhydrous)N-Acetylmuramyl-tripeptide + N-Acetyl-D-glucosamine(anhydrous)N-Acetylmuramyl-tetrapeptide  (periplasm)
   Genes: k141_15_40 or k141_39_68 or k141_60_87

5. N-Acetyl-D-glucosamine(anhydrous)N-Acetylmuramyl-tripeptide amidase (periplasm) (AGM3PApp)
   N-Acetyl-D-glucosamine(anhydrous)N-Acetylmuramyl-tripeptide + H2O -> L-alanine-D-glutamate-meso-2,6-diaminoheptanedioate + N-Acetyl-D-glucosamine(anhydrous)N-Acetylmuramic acid  (periplasm)
   Genes: k141_69_20

6. Tripeptide (LalaDgluMdap) transport via ABC system (periplasm) (3PEPTabcpp)
   L-alanine-D-glutamate-meso-2,6-diaminoheptanedioate [periplasm] + ATP [cytosol] + H2O [cytosol] -> L-alanine-D-glutamate-meso-2,6-diaminoheptanedioate [cytosol] + ADP [cytosol] + H+ [cytosol] + Phosphate [cytosol]
   Genes: k141_70_12

7. UDP-N-acetylmuramate:L-alanyl-gamma-D-glutamyl-meso-diaminopimelate ligase (UM3PL)
   L-alanine-D-glutamate-meso-2,6-diaminoheptanedioate + ATP + UDP-N-acetylmuramate -> ADP + H+ + Phosphate + UDP-N-acetylmuramoyl-L-alanyl-D-gamma-glutamyl-meso-2,6-diaminopimelate  (cytosol)
   Genes: k141_71_16

8. GlcNAc-anhMurNAc transport in via proton symport (periplasm) (AGMt2pp)
   N-Acetyl-D-glucosamine(anhydrous)N-Acetylmuramic acid [periplasm] + H+ [periplasm] -> N-Acetyl-D-glucosamine(anhydrous)N-Acetylmuramic acid [cytosol] + H+ [cytosol]
   Genes: k141_41_10

9. N-Acetyl-D-glucosamine(anhydrous)N-Acetylmuramyl beta -1,4-N-acetylglucosaminidase (AGMH)
   N-Acetyl-D-glucosamine(anhydrous)N-Acetylmuramic acid + H2O -> N-Acetyl-D-glucosamine + 1,6-anhydrous-N-Acetylmuramate  (cytosol)
   Genes: k141_48_55 or k141_6_80 or k141_71_205

10. N-acetylglucosamine kinase (ACGAMK), EC 2.7.1.59
   N-Acetyl-D-glucosamine + ATP -> N-Acetyl-D-glucosamine 6-phosphate + ADP + H+  (cytosol)
   Genes: k141_24_3

11. 1,6-anhydrous-N-Acetylmuramate kinase (ANHMK)
   1,6-anhydrous-N-Acetylmuramate + ATP + H2O -> N-acetylmuramate 6-phosphate + ADP + H+  (cytosol)

12. GlcNAc-anhMurNAc tripeptide transport in via proton symport (periplasm) (AGM3Pt2pp)
   N-Acetyl-D-glucosamine(anhydrous)N-Acetylmuramyl-tripeptide [periplasm] + H+ [periplasm] -> N-Acetyl-D-glucosamine(anhydrous)N-Acetylmuramyl-tripeptide [cytosol] + H+ [cytosol]
   Genes: k141_41_10

13. N-Acetyl-D-glucosamine(anhydrous)N-Acetylmuramyl-tripeptide amidase (AGM3PA)
   N-Acetyl-D-glucosamine(anhydrous)N-Acetylmuramyl-tripeptide + H2O -> L-alanine-D-glutamate-meso-2,6-diaminoheptanedioate + N-Acetyl-D-glucosamine(anhydrous)N-Acetylmuramic acid  (cytosol)
   Genes: k141_69_20

14. N-Acetyl-D-glucosamine(anhydrous)N-Acetylmuramyl-tripeptide beta -1,4-N-acetylglucosaminidase (AGM3PH)
   N-Acetyl-D-glucosamine(anhydrous)N-Acetylmuramyl-tripeptide + H2O -> N-Acetyl-D-glucosamine + 1,6-anhydrous-N-Acetylmuramyl-tripeptide  (cytosol)
   Genes: k141_48_55 or k141_6_80 or k141_71_205

15. Anhydrous-N-Acetylmuramyl-tripeptide amidase (AM3PA)
   1,6-anhydrous-N-Acetylmuramyl-tripeptide + H2O -> L-alanine-D-glutamate-meso-2,6-diaminoheptanedioate + 1,6-anhydrous-N-Acetylmuramate  (cytosol)
   Genes: k141_69_20

16. N-Acetyl-D-glucosamine(anhydrous)N-Acetylmuramyl-tetrapeptide amidase (periplasm) (AGM4PApp)
   N-Acetyl-D-glucosamine(anhydrous)N-Acetylmuramyl-tetrapeptide + H2O -> L-alanine-D-glutamate-meso-2,6-diaminoheptanedioate-D-alanine + N-Acetyl-D-glucosamine(anhydrous)N-Acetylmuramic acid  (periplasm)
   Genes: k141_69_20

17. Tetrapeptide L,D-carboxypeptidase (periplasm) (4PCPpp)
   L-alanine-D-glutamate-meso-2,6-diaminoheptanedioate-D-alanine + H2O -> L-alanine-D-glutamate-meso-2,6-diaminoheptanedioate + D-Alanine  (periplasm)
   Genes: k141_13_152

18. Tetrapeptide (LalaDgluMdapDala) transport via ABC system (periplasm) (4PEPTabcpp)
   L-alanine-D-glutamate-meso-2,6-diaminoheptanedioate-D-alanine [periplasm] + ATP [cytosol] + H2O [cytosol] -> L-alanine-D-glutamate-meso-2,6-diaminoheptanedioate-D-alanine [cytosol] + ADP [cytosol] + H+ [cytosol] + Phosphate [cytosol]
   Genes: k141_70_12

19. UDP-N-acetylmuramate:L-alanyl-gamma-D-glutamyl-meso-diaminopimelate-D-alanine ligase (UM4PL)
   L-alanine-D-glutamate-meso-2,6-diaminoheptanedioate-D-alanine + ATP + UDP-N-acetylmuramate -> ADP + H+ + Phosphate + UDP-N-acetylmuramoyl-L-alanyl-D-gamma-glutamyl-meso-2,6-diaminopimelate-D-alanine  (cytosol)
   Genes: k141_71_16

20. UDP-N-acetylmuramoyl-L-alanyl-D-gamma-glutamyl-meso-2,6-diaminopimelate-D-alanine L,D-carboxypeptidase (UM4PCP)
   H2O + UDP-N-acetylmuramoyl-L-alanyl-D-gamma-glutamyl-meso-2,6-diaminopimelate-D-alanine -> D-Alanine + UDP-N-acetylmuramoyl-L-alanyl-D-gamma-glutamyl-meso-2,6-diaminopimelate  (cytosol)

21. N-Acetyl-D-glucosamine(anhydrous)N-Acetylmuramyl-tetrapeptide L,D-carboxypeptidase (periplasmic) (AGM4PCPpp)
   N-Acetyl-D-glucosamine(anhydrous)N-Acetylmuramyl-tetrapeptide + H2O -> D-Alanine + N-Acetyl-D-glucosamine(anhydrous)N-Acetylmuramyl-tripeptide  (periplasm)
   Genes: k141_13_152

22. GlcNAc-anhMurNAc tetrapeptide transport in via proton symport (periplasm) (AGM4Pt2pp)
   N-Acetyl-D-glucosamine(anhydrous)N-Acetylmuramyl-tetrapeptide [periplasm] + H+ [periplasm] -> N-Acetyl-D-glucosamine(anhydrous)N-Acetylmuramyl-tetrapeptide [cytosol] + H+ [cytosol]
   Genes: k141_41_10

23. N-Acetyl-D-glucosamine(anhydrous)N-Acetylmuramyl-tetrapeptide amidase (AGM4PA)
   N-Acetyl-D-glucosamine(anhydrous)N-Acetylmuramyl-tetrapeptide + H2O -> L-alanine-D-glutamate-meso-2,6-diaminoheptanedioate-D-alanine + N-Acetyl-D-glucosamine(anhydrous)N-Acetylmuramic acid  (cytosol)
   Genes: k141_69_20

24. N-Acetyl-D-glucosamine(anhydrous)N-Acetylmuramyl-tetrapeptide beta -1,4-N-acetylglucosaminidase (AGM4PH)
   N-Acetyl-D-glucosamine(anhydrous)N-Acetylmuramyl-tetrapeptide + H2O -> N-Acetyl-D-glucosamine + 1,6-anhydrous-N-Acetylmuramyl-tetrapeptide  (cytosol)
   Genes: k141_48_55 or k141_6_80 or k141_71_205

25. Anhydrous-N-Acetylmuramyl-tetrapeptide amidase (AM4PA)
   1,6-anhydrous-N-Acetylmuramyl-tetrapeptide + H2O -> L-alanine-D-glutamate-meso-2,6-diaminoheptanedioate-D-alanine + 1,6-anhydrous-N-Acetylmuramate  (cytosol)
   Genes: k141_69_20

26. Murein D,D-endopeptidase (murein5px4p) (periplasm) (MDDEP3pp)
   H2O + Two disacharide linked murein units, pentapeptide crosslinked tetrapeptide (A2pm->D-ala) (middle of chain) -> Two linked disacharide pentapeptide and tetrapeptide murein units (uncrosslinked, middle of chain)  (periplasm)
   Genes: k141_13_152 or k141_15_37 or k141_40_37

27. Murein D,D-endopeptidase (murein4px4px4p) (periplasm) (MDDEP4pp)
   H2O + Three disacharide linked murein units (tetrapeptide crosslinked tetrapeptide (A2pm->D-ala) & tetrapeptide corsslinked tetrapeptide (A2pm->D-ala)) (middle of chain) -> Three disacharide linked murein units (tetrapeptide crosslinked tetrapeptide (A2pm->D-ala), one uncrosslinked tetrapaptide) (middle of chain)  (periplasm)
   Genes: k141_13_152 or k141_15_37 or k141_40_37

28. Murein lytic transglycosylase (murein4px4p4p) (periplasm) (MLTGY4pp)
   Three disacharide linked murein units (tetrapeptide crosslinked tetrapeptide (A2pm->D-ala), one uncrosslinked tetrapaptide) (middle of chain) -> N-Acetyl-D-glucosamine(anhydrous)N-Acetylmuramyl-tetrapeptide + Two disacharide linked murein units, tetrapeptide corsslinked tetrapeptide (A2pm->D-ala) (middle of chain)  (periplasm)
   Genes: k141_15_40 or k141_39_68 or k141_60_87

29. Murein D,D-endopeptidase (murein4px4p) (periplasm) (MDDEP1pp)
   H2O + Two disacharide linked murein units, tetrapeptide corsslinked tetrapeptide (A2pm->D-ala) (middle of chain) -> Two linked disacharide tetrapeptide murein units (uncrosslinked, middle of chain)  (periplasm)
   Genes: k141_13_152 or k141_15_37 or k141_40_37

30. Murein lytic transglycosylase (murein4p4p) (periplasm) (MLTGY1pp)
   Two linked disacharide tetrapeptide murein units (uncrosslinked, middle of chain) -> 2 N-Acetyl-D-glucosamine(anhydrous)N-Acetylmuramyl-tetrapeptide  (periplasm)
   Genes: k141_15_40 or k141_39_68 or k141_60_87

31. Murein L,D-endopeptidase (murein3px3p) (periplasm) (MLDEP1pp)
   H2O + Two disacharide linked murein units, tripeptide crosslinked tripeptide (A2pm->A2pm) (middle of chain) -> Two linked disacharide tripeptide murein units (uncrosslinked, middle of chain)  (periplasm)
   Genes: k141_15_37 or k141_62_21 or k141_67_3

32. Murein lytic transglycosylase (murein3p3p) (periplasm) (MLTGY3pp)
   Two linked disacharide tripeptide murein units (uncrosslinked, middle of chain) -> 2 N-Acetyl-D-glucosamine(anhydrous)N-Acetylmuramyl-tripeptide  (periplasm)
   Genes: k141_15_40 or k141_39_68 or k141_60_87

33. Murein L,D-endopeptidase (murein5px3p) (periplasm) (MLDEP2pp)
   H2O + Two disacharide linked murein units, pentapeptide corsslinked tripeptide (A2pm->A2pm) (middle of chain) -> Two linked disacharide pentapeptide and tripeptide murein units (uncrosslinked, middle of chain)  (periplasm)
   Genes: k141_15_37 or k141_62_21 or k141_67_3

Genes: k141_70_12, k141_13_152, k141_24_3, k141_69_20, k141_48_55, k141_6_80, k141_71_205, k141_41_10, k141_41_78, k141_15_54, k141_26_103, k141_15_37, k141_40_37, k141_62_21, k141_67_3, k141_15_40, k141_39_68, k141_60_87, k141_71_16